Citric Acid Cycle in an organism or community that the file does not name
Subsystem of ML_bin_9_pep (JianfengLiu1/Biohydrogen_GEMs_iMeta), a genome-scale metabolic model of an organism or community that the file does not name. It holds 8 reactions and 5 genes.
The model file names no subsystems; reactions are grouped by the subsystem or pathway that their identifiers have in BiGG, VMH, KEGG or MetaCyc, so a group may be only a fragment of its pathway.

1. Aconitate hydratase (ACONT), EC 4.2.1.3
   Citrate <=> Isocitrate  (cytosol)
   Genes: ML_bin_9_GM000675

2. Aconitase (half-reaction B, Isocitrate hydro-lyase) (ACONTb), EC 4.2.1.3
   Cis-Aconitate + H2O <=> Isocitrate  (cytosol)
   Genes: ML_bin_9_GM000675

3. Aconitase (half-reaction A, Citrate hydro-lyase) (ACONTa), EC 4.2.1.3
   Citrate <=> Cis-Aconitate + H2O  (cytosol)
   Genes: ML_bin_9_GM000675

4. 2-Oxogluterate dehydrogenase (AKGDH), EC 1.2.1.52, 1.2.4.2, 1.8.1.4, 2.3.1.61
   2-Oxoglutarate + CoA + NAD+ => CO2 + NADH + Succinyl-CoA  (cytosol)
   Genes: ML_bin_9_GM000597

5. Succinyl-CoA synthetase (ADP-forming) (SUCOAS), EC 6.2.1.5
   ATP + CoA + Succinate <=> ADP + Phosphate + Succinyl-CoA  (cytosol)

6. Fumarase (FUM), EC 4.2.1.2
   Fumarate + H2O <=> L-Malate  (cytosol)

7. Malate dehydrogenase (MDH), EC 1.1.1.299, 1.1.1.37
   L-Malate + NAD+ <=> H+ + NADH + Oxaloacetate  (cytosol)
   Genes: ML_bin_9_GM001598

8. Succinate dehydrogenase (SUCD1), EC 1.3.5.1
   FADH2 + Fumarate => FAD + Succinate  (cytosol)
   Genes: ML_bin_9_GM001315 or ML_bin_9_GM001799

Genes: ML_bin_9_GM000675, ML_bin_9_GM000597, ML_bin_9_GM001598, ML_bin_9_GM001315, ML_bin_9_GM001799